One subsystem of EMBL GEMs Curtobacterium flaccumfaciens UCD AKU, a genome-scale metabolic model of Curtobacterium flaccumfaciens UCD AKU: 3 reactions and 1 gene.
The model file names no subsystems; reactions are grouped by the subsystem or pathway that their identifiers have in BiGG, VMH, KEGG or MetaCyc, so a group may be only a fragment of its pathway.

reaction | equation | compartment | EC | gene rule | PMID
Mannase | H2O + Mannotetraose -> D-Mannose + Mannotriose (beta-1,4) | cytosol | - | WP_017886371.1 | -
Mannase | H2O + Mannotriose (beta-1,4) -> D-Mannose + Mannobiose (beta-1,4) | cytosol | - | WP_017886371.1 | -
Mannase | H2O + Mannobiose (beta-1,4) -> 2 D-Mannose | cytosol | - | WP_017886371.1 | -

Subsystem: Mannan Metabolism